One subsystem of ER (cumbof/muODE), a genome-scale metabolic model of an organism or community that the file does not name: 4 reactions and 3 genes.

1. L-Glutamate:ammonia ligase (ADP-forming), EC 6.3.1.2
   NH3 + ATP + L-Glutamate => Phosphate + H+ + ADP + L-Glutamine  (cytosol)
   Genes: CP001107_1_2248 or CP001107_1_609

2. L-Aspartate ammonia-lyase, EC 3.5.1.38, 3.5.1.2
   L-Aspartate => NH3 + Fumarate  (cytosol)
   Genes: CP001107_1_1277

3. glutamine synthetase, putative, EC 6.3.1.2
   NH3 + ATP + Undecaprenyl-diphospho-N-acetylmuramoyl-(N-acetylglucosamine)-L-alanyl-D-glutamyl-L-lysyl-D-alanyl-D-alanine => Phosphate + H+ + ADP + Undecaprenyl-diphospho-N-acetylmuramoyl-(N-acetylglucosamine)-L-alanyl-D-glutaminyl-L-lysyl-D-alanyl-D-alanine  (cytosol)
   Genes: CP001107_1_2248 or CP001107_1_609

4. glutamine synthetase, putative, EC 6.3.1.2
   NH3 + ATP + Undecaprenyl-diphospho-N-acetylmuramoyl--N-acetylglucosamine-L-ala-D-glu-meso-2-6-diaminopimeloyl-D-ala-D-ala => Phosphate + H+ + ADP + Undecaprenyl-diphospho-N-acetylmuramoyl-(N-acetylglucosamine)-L-alanyl-D-glutaminyl-meso-2,6-diaminopimeloyl-D-alanyl-D-alanine  (cytosol)
   Genes: CP001107_1_2248 or CP001107_1_609

Genes: CP001107_1_2248, CP001107_1_609, CP001107_1_1277

Subsystem: L-aspartate degradation II (aerobic)